Microbial metabolism in diverse environments - Rhodoferax sediminis CHu59-6-5 (part 1 of 3)
KEGG pathway rhf01120
Organism: Rhodoferax sediminis CHu59-6-5 (Prokaryotes > Bacteria > Betaproteobacteria > Rhodoferax)
Projected from a reference pathway through KEGG orthologs, so not all of it need apply to this organism.
Class: Pathway map

Pentose phosphate pathway (Pentose phosphate cycle) (module M00004, complete in this genome):
1) beta-D-Glucose 6-phosphate <=> D-Glucono-1,5-lactone 6-phosphate. beta-D-Glucose 6-phosphate + NADP+ <=> D-Glucono-1,5-lactone 6-phosphate + NADPH + H+ (R02736, EC 1.1.1.363, 1.1.1.49). Catalysed by glucose-6-phosphate 1-dehydrogenase: zwf (EUB48_02915), zwf (EUB48_05735), zwf (EUB48_07330). Alternatively: beta-D-Glucose 6-phosphate + NAD+ <=> D-Glucono-1,5-lactone 6-phosphate + NADH + H+ (R10907, EC 1.1.1.363). Catalysed by glucose-6-phosphate 1-dehydrogenase: zwf.
2) D-Glucono-1,5-lactone 6-phosphate <=> 6-Phospho-D-gluconate. D-Glucono-1,5-lactone 6-phosphate + H2O <=> 6-Phospho-D-gluconate (R02035, EC 3.1.1.31). Catalysed by 6-phosphogluconolactonase: pgl (EUB48_05780); 6-phosphogluconolactonase: EUB48_08060.
3) 6-Phospho-D-gluconate <=> D-Ribulose 5-phosphate. 6-Phospho-D-gluconate + NADP+ <=> D-Ribulose 5-phosphate + CO2 + NADPH + H+ (R01528, EC 1.1.1.44). Catalysed by 6-phosphogluconate dehydrogenase: gnd (EUB48_05730). Alternatively: 6-Phospho-D-gluconate + NAD+ <=> D-Ribulose 5-phosphate + CO2 + NADH + H+ (R10221, EC 1.1.1.343). Catalysed by 6-phosphogluconate dehydrogenase: gnd.
4) D-Ribulose 5-phosphate <=> D-Xylulose 5-phosphate (R01529, EC 5.1.3.1). Catalysed by ribulose-phosphate 3-epimerase: EUB48_01375.
5) From the product of step 3: D-Ribulose 5-phosphate <=> D-Ribose 5-phosphate. D-Ribose 5-phosphate <=> D-Ribulose 5-phosphate (R01056, EC 5.3.1.6). Catalysed by ribose 5-phosphate isomerase A: rpiA (EUB48_11675).
6) D-Ribose 5-phosphate + D-Xylulose 5-phosphate <=> Sedoheptulose 7-phosphate + D-Glyceraldehyde 3-phosphate. Sedoheptulose 7-phosphate + D-Glyceraldehyde 3-phosphate <=> D-Ribose 5-phosphate + D-Xylulose 5-phosphate (R01641, EC 2.2.1.1). Catalysed by transketolase: tkt (EUB48_00365), tkt (EUB48_05765).
7) Sedoheptulose 7-phosphate + D-Glyceraldehyde 3-phosphate <=> D-Erythrose 4-phosphate + D-Fructose 6-phosphate (R08575, EC 2.2.1.2). Catalysed by transaldolase: tal (EUB48_02920), tal (EUB48_05745).
8) D-Erythrose 4-phosphate + D-Xylulose 5-phosphate <=> D-Fructose 6-phosphate + D-Glyceraldehyde 3-phosphate. D-Fructose 6-phosphate + D-Glyceraldehyde 3-phosphate <=> D-Erythrose 4-phosphate + D-Xylulose 5-phosphate (R01067, EC 2.2.1.1). Catalysed by transketolase: tkt.
9) D-Fructose 6-phosphate <=> alpha-D-Glucose 6-phosphate. alpha-D-Glucose 6-phosphate <=> D-Fructose 6-phosphate (R13199, EC 5.3.1.9). Catalysed by glucose-6-phosphate isomerase: EUB48_02925, EUB48_05750.
10) alpha-D-Glucose 6-phosphate <=> beta-D-Glucose 6-phosphate (R02739, EC 5.3.1.9). Catalysed by glucose-6-phosphate isomerase: EUB48_02925, EUB48_05750.

Homoprotocatechuate degradation, homoprotocatechuate => 2-oxohept-3-enedioate (module M00533, complete in this genome):
1) 3,4-Dihydroxyphenylacetate <=> 2-Hydroxy-5-carboxymethylmuconate semialdehyde. 3,4-Dihydroxyphenylacetate + Oxygen <=> 2-Hydroxy-5-carboxymethylmuconate semialdehyde (R03303, EC 1.13.11.15). Catalysed by 3,4-dihydroxyphenylacetate 2,3-dioxygenase: hpaD (EUB48_20515).
2) 2-Hydroxy-5-carboxymethylmuconate semialdehyde <=> 5-Carboxymethyl-2-hydroxymuconate. 2-Hydroxy-5-carboxymethylmuconate semialdehyde + NAD+ + H2O <=> 5-Carboxymethyl-2-hydroxymuconate + NADH + H+ (R04418, EC 1.1.1.312, 1.2.1.60). Catalysed by 5-carboxymethyl-2-hydroxymuconic-semialdehyde dehydrogenase: hpaE (EUB48_20510); 2-hydroxy-4-carboxymuconate semialdehyde hemiacetal dehydrogenase: EUB48_12920.
3) 5-Carboxymethyl-2-hydroxymuconate <=> 5-Carboxy-2-oxohept-3-enedioate (R04379, EC 5.3.3.10). Catalysed by 5-carboxymethyl-2-hydroxymuconate isomerase: EUB48_20520.
4) 5-Carboxy-2-oxohept-3-enedioate <=> 2-Hydroxyhepta-2,4-dienedioate. 5-Carboxy-2-oxohept-3-enedioate <=> 2-Hydroxyhepta-2,4-dienedioate + CO2 (R04380, EC 4.1.1.68). Catalysed by 5-oxopent-3-ene-1,2,5-tricarboxylate decarboxylase / 2-hydroxyhepta-2,4-diene-1,7-dioate isomerase: EUB48_20500, EUB48_20505.
5) 2-Hydroxyhepta-2,4-dienedioate <=> 2-Oxohept-3-enedioate. 2-Oxohept-3-enedioate <=> 2-Hydroxyhepta-2,4-dienedioate (R04134, EC 5.3.3.-). Catalysed by 5-oxopent-3-ene-1,2,5-tricarboxylate decarboxylase / 2-hydroxyhepta-2,4-diene-1,7-dioate isomerase: EUB48_20500, EUB48_20505.

Entner-Doudoroff pathway, glucose-6P => glyceraldehyde-3P + pyruvate (module M00008, complete in this genome):
1) beta-D-Glucose 6-phosphate <=> D-Glucono-1,5-lactone 6-phosphate. Reaction R02736 (zwf), as in step 1 of module M00004.
2) D-Glucono-1,5-lactone 6-phosphate <=> 6-Phospho-D-gluconate. Reaction R02035 (pgl, EUB48_08060), as in step 2 of module M00004.
3) 6-Phospho-D-gluconate <=> 2-Dehydro-3-deoxy-6-phospho-D-gluconate. 6-Phospho-D-gluconate <=> 2-Dehydro-3-deoxy-6-phospho-D-gluconate + H2O (R02036, EC 4.2.1.12). Catalysed by phosphogluconate dehydratase: EUB48_14770.
4) 2-Dehydro-3-deoxy-6-phospho-D-gluconate <=> D-Glyceraldehyde 3-phosphate + Pyruvate (R05605, EC 4.1.2.14). Catalysed by 2-dehydro-3-deoxyphosphogluconate aldolase / (4S)-4-hydroxy-2-oxoglutarate aldolase: eda (EUB48_14765).

Assimilatory nitrate reduction, nitrate => ammonia (module M00531, complete in this genome):
1) Nitrate <=> Nitrite. Nitrite + Acceptor + H2O <=> Nitrate + Reduced acceptor (R00798, EC 1.7.99.-). Catalysed by nitrate reductase / nitrite oxidoreductase, alpha subunit: EUB48_19745; assimilatory nitrate reductase catalytic subunit: EUB48_14220; nitrate reductase gamma subunit: narI (EUB48_19760).
2) Nitrite <=> Ammonia. Ammonia + 3 NAD+ + 2 H2O <=> Nitrite + 3 NADH + 3 H+ (R00787, EC 1.7.1.4). Catalysed by nitrite reductase [NAD(P)H] small subunit: nirD (EUB48_14215); nitrite reductase [NAD(P)H] large subunit: EUB48_14210. Alternatively: Ammonia + 3 NADP+ + 2 H2O <=> Nitrite + 3 NADPH + 3 H+ (R00789, EC 1.7.1.4). Catalysed by nitrite reductase [NAD(P)H] small subunit: nirD; nitrite reductase [NAD(P)H] large subunit: EUB48_14210.

Terephthalate degradation, terephthalate => 3,4-dihydroxybenzoate (module M00624, complete in this genome):
1) Terephthalate <=> (3S,4R)-3,4-Dihydroxycyclohexa-1,5-diene-1,4-dicarboxylate. Terephthalate + Oxygen + NADH + H+ <=> (3S,4R)-3,4-Dihydroxycyclohexa-1,5-diene-1,4-dicarboxylate + NAD+ (R05148, EC 1.14.12.15). Catalysed by terephthalate 1,2-dioxygenase oxygenase component alpha subunit: EUB48_07875; terephthalate 1,2-dioxygenase oxygenase component beta subunit: EUB48_07880; terephthalate 1,2-dioxygenase reductase component: EUB48_07890.
2) (3S,4R)-3,4-Dihydroxycyclohexa-1,5-diene-1,4-dicarboxylate <=> 3,4-Dihydroxybenzoate. (3S,4R)-3,4-Dihydroxycyclohexa-1,5-diene-1,4-dicarboxylate + NAD+ <=> 3,4-Dihydroxybenzoate + CO2 + NADH + H+ (R01633, EC 1.3.1.53). Catalysed by 1,2-dihydroxy-3,5-cyclohexadiene-1,4-dicarboxylate dehydrogenase: EUB48_07885.

CAM (Crassulacean acid metabolism), dark (module M00168, complete in this genome):
1) Phosphoenolpyruvate + CO2 <=> Oxaloacetate. Orthophosphate + Oxaloacetate <=> H2O + Phosphoenolpyruvate + CO2 (R00345, EC 4.1.1.31). Catalysed by phosphoenolpyruvate carboxylase: EUB48_17575.
2) Oxaloacetate <=> (S)-Malate. (S)-Malate + NAD+ <=> Oxaloacetate + NADH + H+ (R00342, EC 1.1.1.37). Catalysed by malate dehydrogenase: EUB48_17290.

Dicarboxylate-hydroxybutyrate cycle (module M00374, partly present):
1) Acetyl-CoA <=> Pyruvate. 2 Reduced ferredoxin + Acetyl-CoA + CO2 + 2 H+ <=> 2 Oxidized ferredoxin + Pyruvate + CoA (R01196, EC 1.2.7.11). Catalysed by 2-oxoglutarate/2-oxoacid ferredoxin oxidoreductase subunit alpha: EUB48_11825; 2-oxoglutarate/2-oxoacid ferredoxin oxidoreductase subunit beta: EUB48_11820.
2) Pyruvate <=> Phosphoenolpyruvate. ATP + Pyruvate + H2O <=> AMP + Phosphoenolpyruvate + Orthophosphate (R00199, EC 2.7.9.2). Catalysed by pyruvate, water dikinase: EUB48_08990, EUB48_12360.
3) Phosphoenolpyruvate <=> Oxaloacetate. Reaction R00345 (EUB48_17575), as in step 1 of module M00168.
4) Oxaloacetate <=> (S)-Malate. Reaction R00342 (EUB48_17290), as in step 2 of module M00168.
5) (S)-Malate <=> Fumarate. (S)-Malate <=> Fumarate + H2O (R01082, EC 4.2.1.2). Catalysed by fumarate hydratase, class I: EUB48_08385; fumarate hydratase, class II: fumC (EUB48_08390).
6) Fumarate <=> Succinate. Quinone + Succinate <=> Hydroquinone + Fumarate (R02164, EC 1.3.5.1). Catalysed by succinate dehydrogenase flavoprotein subunit: EUB48_17310; succinate dehydrogenase iron-sulfur subunit: EUB48_17315; succinate dehydrogenase cytochrome b subunit: sdhC (EUB48_17300); succinate dehydrogenase membrane anchor subunit: sdhD (EUB48_17305).
7) Succinate <=> Succinyl-CoA. ATP + Succinate + CoA <=> ADP + Orthophosphate + Succinyl-CoA (R00405, EC 6.2.1.5). Catalysed by succinyl-CoA synthetase alpha subunit: sucD (EUB48_00455), sucD (EUB48_16415); succinyl-CoA synthetase beta subunit: EUB48_00450, EUB48_16410.
8) Succinyl-CoA <=> Succinate semialdehyde. Reaction R09280. No gene is listed for this step.
9) Succinate semialdehyde <=> 4-Hydroxybutanoic acid. Reaction R09281. No gene is listed for this step.
10) 4-Hydroxybutanoic acid <=> 4-Hydroxybutyryl-CoA. Reaction R09279. No gene is listed for this step.
11) 4-Hydroxybutyryl-CoA <=> Crotonoyl-CoA. 4-Hydroxybutyryl-CoA <=> Crotonoyl-CoA + H2O (R10782, EC 4.2.1.120). Catalysed by 4-hydroxybutyryl-CoA dehydratase / vinylacetyl-CoA-Delta-isomerase: EUB48_11505.
12) Crotonoyl-CoA <=> (S)-3-Hydroxybutanoyl-CoA. (S)-3-Hydroxybutanoyl-CoA <=> Crotonoyl-CoA + H2O (R03026, EC 4.2.1.17). Catalysed by enoyl-CoA hydratase: EUB48_18165; 3-hydroxyacyl-CoA dehydrogenase / enoyl-CoA hydratase / 3-hydroxybutyryl-CoA epimerase: EUB48_11275.
13) (S)-3-Hydroxybutanoyl-CoA <=> Acetoacetyl-CoA. (S)-3-Hydroxybutanoyl-CoA + NAD+ <=> Acetoacetyl-CoA + NADH + H+ (R01975, EC 1.1.1.35). Catalysed by 3-hydroxyacyl-CoA dehydrogenase / enoyl-CoA hydratase / 3-hydroxybutyryl-CoA epimerase: EUB48_11275; 3-hydroxyacyl-CoA dehydrogenase: EUB48_10480, EUB48_18745.
14) Acetoacetyl-CoA <=> Acetyl-CoA. 2 Acetyl-CoA <=> CoA + Acetoacetyl-CoA (R00238, EC 2.3.1.16, 2.3.1.9). Catalysed by acetyl-CoA C-acetyltransferase: EUB48_02015, EUB48_06915, EUB48_10475, EUB48_11270, EUB48_11935; acetyl-CoA acyltransferase: EUB48_10475, EUB48_18740.

Reductive citrate cycle (Arnon-Buchanan cycle) (module M00173, partly present):
1) Acetyl-CoA <=> Pyruvate. Reaction R01196 (EUB48_11825, EUB48_11820), as in step 1 of module M00374.
2) Pyruvate <=> Phosphoenolpyruvate. Reaction R00199 (EUB48_08990, EUB48_12360), as in step 2 of module M00374.
3) Phosphoenolpyruvate <=> Oxaloacetate. Reaction R00345 (EUB48_17575), as in step 1 of module M00168.
4) Oxaloacetate <=> (S)-Malate. Reaction R00342 (EUB48_17290), as in step 2 of module M00168.
5) (S)-Malate <=> Fumarate. Reaction R01082 (EUB48_08385, fumC), as in step 5 of module M00374.
6) Fumarate <=> Succinate. Reaction R02164 (EUB48_17310, EUB48_17315, sdhC, sdhD), as in step 6 of module M00374.
7) Succinate <=> Succinyl-CoA. Reaction R00405 (sucD, EUB48_00450, EUB48_16410), as in step 7 of module M00374.
8) Succinyl-CoA <=> 2-Oxoglutarate. 2 Reduced ferredoxin + Succinyl-CoA + CO2 + 2 H+ <=> 2 Oxidized ferredoxin + 2-Oxoglutarate + CoA (R01197, EC 1.2.7.11, 1.2.7.3). Catalysed by 2-oxoglutarate/2-oxoacid ferredoxin oxidoreductase subunit alpha: EUB48_11825; 2-oxoglutarate/2-oxoacid ferredoxin oxidoreductase subunit beta: EUB48_11820.
9) 2-Oxoglutarate <=> Isocitrate. Isocitrate + NADP+ <=> 2-Oxoglutarate + CO2 + NADPH + H+ (R00267, EC 1.1.1.42). Catalysed by isocitrate dehydrogenase: EUB48_03930, EUB48_10930.
10) Isocitrate <=> cis-Aconitate. Isocitrate <=> cis-Aconitate + H2O (R01900, EC 4.2.1.3). Catalysed by aconitate hydratase A / 2-methylisocitrate dehydratase: EUB48_17255.
11) cis-Aconitate <=> Citrate. Citrate <=> cis-Aconitate + H2O (R01325, EC 4.2.1.3). Catalysed by aconitate hydratase A / 2-methylisocitrate dehydratase: EUB48_17255.
12) Citrate <=> (3S)-Citryl-CoA. Reaction R01322. No gene is listed for this step.
13) (3S)-Citryl-CoA <=> Oxaloacetate + Acetyl-CoA. Reaction R00354. No gene is listed for this step.

Reductive pentose phosphate cycle (Calvin cycle) (module M00165, partly present):
1) CO2 + D-Ribulose 1,5-bisphosphate <=> 3-Phospho-D-glycerate. Reaction R00024. No gene is listed for this step.
2) 3-Phospho-D-glycerate <=> 3-Phospho-D-glyceroyl phosphate. ATP + 3-Phospho-D-glycerate <=> ADP + 3-Phospho-D-glyceroyl phosphate (R01512, EC 2.7.2.3). Catalysed by phosphoglycerate kinase: EUB48_00835.
3) 3-Phospho-D-glyceroyl phosphate <=> D-Glyceraldehyde 3-phosphate. D-Glyceraldehyde 3-phosphate + Orthophosphate + NAD+ <=> 3-Phospho-D-glyceroyl phosphate + NADH + H+ (R01061, EC 1.2.1.12). Catalysed by glyceraldehyde 3-phosphate dehydrogenase (phosphorylating): gap (EUB48_00370).
4) D-Glyceraldehyde 3-phosphate <=> Glycerone phosphate (R01015, EC 5.3.1.1). Catalysed by triosephosphate isomerase (TIM): EUB48_14155.
5) D-Glyceraldehyde 3-phosphate + Glycerone phosphate <=> D-Fructose 1,6-bisphosphate. D-Fructose 1,6-bisphosphate <=> Glycerone phosphate + D-Glyceraldehyde 3-phosphate (R01068, EC 4.1.2.13). Catalysed by fructose-bisphosphate aldolase, class II: EUB48_00845.
6) D-Fructose 1,6-bisphosphate <=> D-Fructose 6-phosphate. D-Fructose 1,6-bisphosphate + H2O <=> D-Fructose 6-phosphate + Orthophosphate (R00762, EC 3.1.3.11). Catalysed by fructose-1,6-bisphosphatase I: EUB48_16900.
7) D-Fructose 6-phosphate + D-Glyceraldehyde 3-phosphate <=> D-Erythrose 4-phosphate + D-Xylulose 5-phosphate. Reaction R01067 (tkt), as in step 8 of module M00004.
8) D-Erythrose 4-phosphate + Glycerone phosphate <=> Sedoheptulose 1,7-bisphosphate. Sedoheptulose 1,7-bisphosphate <=> Glycerone phosphate + D-Erythrose 4-phosphate (R01829, EC 4.1.2.13). Catalysed by fructose-bisphosphate aldolase, class II: EUB48_00845.
9) From the product of step 7: D-Erythrose 4-phosphate + D-Fructose 6-phosphate <=> Sedoheptulose 7-phosphate + D-Glyceraldehyde 3-phosphate. Reaction R08575 (tal), as in step 7 of module M00004.
10) From the product of step 8: Sedoheptulose 1,7-bisphosphate <=> Sedoheptulose 7-phosphate. Reaction R01845. No gene is listed for this step.
11) Sedoheptulose 7-phosphate + D-Glyceraldehyde 3-phosphate <=> D-Ribose 5-phosphate + D-Xylulose 5-phosphate. Reaction R01641 (tkt), as in step 6 of module M00004.
12) D-Ribose 5-phosphate <=> D-Ribulose 5-phosphate. Reaction R01056 (rpiA), as in step 5 of module M00004.
13) From the product of step 11: D-Xylulose 5-phosphate <=> D-Ribulose 5-phosphate. Reaction R01529 (EUB48_01375), as in step 4 of module M00004.
14) D-Ribulose 5-phosphate <=> D-Ribulose 1,5-bisphosphate. Reaction R01523. No gene is listed for this step.

Formaldehyde assimilation, serine pathway (module M00346, partly present):
1) Glycine <=> L-Serine. 5,10-Methylenetetrahydrofolate + Glycine + H2O <=> Tetrahydrofolate + L-Serine (R00945, EC 2.1.2.1). Catalysed by glycine hydroxymethyltransferase: EUB48_07720.
2) L-Serine <=> Hydroxypyruvate. L-Serine + Glyoxylate <=> Hydroxypyruvate + Glycine (R00588, EC 2.6.1.45). Catalysed by alanine-glyoxylate transaminase / serine-glyoxylate transaminase / serine-pyruvate transaminase: EUB48_09075.
3) Hydroxypyruvate <=> D-Glycerate. D-Glycerate + NAD+ <=> Hydroxypyruvate + NADH + H+ (R01388, EC 1.1.1.81). Catalysed by glyoxylate/hydroxypyruvate/2-ketogluconate reductase: EUB48_12660; glyoxylate/hydroxypyruvate reductase: EUB48_02185.
4) D-Glycerate <=> 2-Phospho-D-glycerate. D-Glycerate + ATP <=> 2-Phospho-D-glycerate + ADP (R08572, EC 2.7.1.165). Catalysed by glycerate 2-kinase: EUB48_11190, EUB48_11805.
5) 2-Phospho-D-glycerate <=> Phosphoenolpyruvate. 2-Phospho-D-glycerate <=> Phosphoenolpyruvate + H2O (R00658, EC 4.2.1.11). Catalysed by enolase 1/2/3: EUB48_11200, EUB48_13615.
6) Phosphoenolpyruvate <=> Oxaloacetate. Reaction R00345 (EUB48_17575), as in step 1 of module M00168.
7) Oxaloacetate <=> (S)-Malate. Reaction R00342 (EUB48_17290), as in step 2 of module M00168.
8) (S)-Malate <=> L-Malyl-CoA. Reaction R01256. No gene is listed for this step.
9) L-Malyl-CoA <=> Glyoxylate. Reaction R00473. No gene is listed for this step.
10) Glyoxylate <=> Glycine. Reaction R00588 (EUB48_09075), as in step 2 of module M00346.

Phenylacetate degradation, phenylaxetate => acetyl-CoA/succinyl-CoA (module M00878, partly present):
1) Phenylacetic acid <=> Phenylacetyl-CoA. ATP + Phenylacetic acid + CoA <=> AMP + Diphosphate + Phenylacetyl-CoA (R02539, EC 6.2.1.30). Catalysed by phenylacetate-CoA ligase: paaF (EUB48_18150).
2) Phenylacetyl-CoA <=> 2-(1,2-Epoxy-1,2-dihydrophenyl)acetyl-CoA. Phenylacetyl-CoA + Oxygen + NADPH + H+ <=> 2-(1,2-Epoxy-1,2-dihydrophenyl)acetyl-CoA + H2O + NADP+ (R09838, EC 1.14.13.149). Catalysed by ring-1,2-phenylacetyl-CoA epoxidase subunit PaaA: EUB48_02335; ring-1,2-phenylacetyl-CoA epoxidase subunit PaaB: EUB48_02330; ring-1,2-phenylacetyl-CoA epoxidase subunit PaaC: paaI (EUB48_02325); ring-1,2-phenylacetyl-CoA epoxidase subunit PaaD: paaJ (EUB48_02320); ring-1,2-phenylacetyl-CoA epoxidase subunit PaaE: paaK (EUB48_02315).
3) 2-(1,2-Epoxy-1,2-dihydrophenyl)acetyl-CoA <=> 2-Oxepin-2(3H)-ylideneacetyl-CoA (R09837, EC 5.3.3.18). Catalysed by 2-(1,2-epoxy-1,2-dihydrophenyl)acetyl-CoA isomerase: EUB48_15340, EUB48_16345, EUB48_18160.
4) 2-Oxepin-2(3H)-ylideneacetyl-CoA <=> 3-Oxo-5,6-dehydrosuberyl-CoA semialdehyde. Reaction R09836. No gene is listed for this step.
5) 3-Oxo-5,6-dehydrosuberyl-CoA semialdehyde <=> 3-Oxo-5,6-dehydrosuberyl-CoA. Reaction R09820. No gene is listed for this step.
6) 3-Oxo-5,6-dehydrosuberyl-CoA <=> 5-Carboxy-2-pentenoyl-CoA. 3-Oxo-5,6-dehydrosuberyl-CoA + CoA <=> 5-Carboxy-2-pentenoyl-CoA + Acetyl-CoA (R09839, EC 2.3.1.223). Catalysed by 2-(1,2-epoxy-1,2-dihydrophenyl)acetyl-CoA isomerase: EUB48_15340, EUB48_16345, EUB48_18160.
7) 5-Carboxy-2-pentenoyl-CoA <=> (3S)-3-Hydroxyadipyl-CoA. 5-Carboxy-2-pentenoyl-CoA + H2O <=> (3S)-3-Hydroxyadipyl-CoA (R06942, EC 4.2.1.17). Catalysed by enoyl-CoA hydratase: EUB48_18165; 3-hydroxyacyl-CoA dehydrogenase / enoyl-CoA hydratase / 3-hydroxybutyryl-CoA epimerase: EUB48_11275.
8) (3S)-3-Hydroxyadipyl-CoA <=> 3-Oxoadipyl-CoA. (3S)-3-Hydroxyadipyl-CoA + NAD+ <=> 3-Oxoadipyl-CoA + NADH + H+ (R06941, EC 1.1.1.157, 1.1.1.35). Catalysed by 3-hydroxybutyryl-CoA dehydrogenase: EUB48_08090, EUB48_11040, EUB48_15730, EUB48_15735, EUB48_16380, EUB48_19175; 3-hydroxyacyl-CoA dehydrogenase / enoyl-CoA hydratase / 3-hydroxybutyryl-CoA epimerase: EUB48_11275.
9) 3-Oxoadipyl-CoA <=> Succinyl-CoA. Succinyl-CoA + Acetyl-CoA <=> CoA + 3-Oxoadipyl-CoA (R00829, EC 2.3.1.16, 2.3.1.174). Catalysed by acetyl-CoA acyltransferase: EUB48_10475, EUB48_18740; 3-oxoadipyl-CoA thiolase: pcaF (EUB48_16385), pcaF (EUB48_17900).

Methylcitrate cycle (module M00982, partly present):
1) Oxaloacetate + Propanoyl-CoA <=> 2-Methylcitrate. Reaction R00931. No gene is listed for this step.
2) 2-Methylcitrate <=> 2-Methyl-trans-aconitate. Reaction R11263. No gene is listed for this step.
3) 2-Methyl-trans-aconitate <=> (Z)-But-2-ene-1,2,3-tricarboxylate. Reaction R11264. No gene is listed for this step.
Alternative to steps 2-3: 2-Methylcitrate <=> (Z)-But-2-ene-1,2,3-tricarboxylate. 2-Methylcitrate <=> (Z)-But-2-ene-1,2,3-tricarboxylate + H2O (R04424, EC 4.2.1.79). Catalysed by 2-methylcitrate dehydratase: EUB48_15925.
4) (Z)-But-2-ene-1,2,3-tricarboxylate <=> (2S,3R)-3-Hydroxybutane-1,2,3-tricarboxylate. (2S,3R)-3-Hydroxybutane-1,2,3-tricarboxylate <=> (Z)-But-2-ene-1,2,3-tricarboxylate + H2O (R04425, EC 4.2.1.99). Catalysed by aconitate hydratase A / 2-methylisocitrate dehydratase: EUB48_17255.
5) (2S,3R)-3-Hydroxybutane-1,2,3-tricarboxylate <=> Succinate. (2S,3R)-3-Hydroxybutane-1,2,3-tricarboxylate <=> Pyruvate + Succinate (R00409, EC 4.1.3.30). Catalysed by isocitrate/methylisocitrate lyase: aceA (EUB48_12195).
6) Succinate <=> Fumarate. Reaction R02164 (EUB48_17310, EUB48_17315, sdhC, sdhD), as in step 6 of module M00374.
7) Fumarate <=> (S)-Malate. Reaction R01082 (EUB48_08385, fumC), as in step 5 of module M00374.
8) (S)-Malate <=> Oxaloacetate. Reaction R00342 (EUB48_17290), as in step 2 of module M00168.

Assimilatory sulfate reduction, sulfate => H2S (module M00176, partly present):
1) Sulfate <=> Adenylyl sulfate. ATP + Sulfate <=> Diphosphate + Adenylyl sulfate (R00529, EC 2.7.7.4). Catalysed by sulfate adenylyltransferase subunit 1: EUB48_09965; sulfate adenylyltransferase subunit 2: cysD (EUB48_09970).
2) Adenylyl sulfate <=> 3'-Phosphoadenylyl sulfate. Reaction R00509. No gene is listed for this step.
3) 3'-Phosphoadenylyl sulfate <=> Sulfite. Thioredoxin + 3'-Phosphoadenylyl sulfate <=> Thioredoxin disulfide + Sulfite + Adenosine 3',5'-bisphosphate (R02021, EC 1.8.4.8). Catalysed by phosphoadenosine phosphosulfate reductase: EUB48_09975.
4) Sulfite <=> Hydrogen sulfide. Hydrogen sulfide + 3 NADP+ + 3 H2O <=> Sulfite + 3 NADPH + 3 H+ (R00858, EC 1.8.1.2). Catalysed by sulfite reductase (NADPH) flavoprotein alpha-component: EUB48_12105; sulfite reductase (NADPH) hemoprotein beta-component: EUB48_09985.

Dimethylsulfoniopropionate (DMSP) degradation, demethylation pathway, DMSP => methanethiol (module M00990, partly present):
1) S,S-Dimethyl-beta-propiothetin <=> 3-(Methylthio)propanoate. Reaction R10333. No gene is listed for this step.
2) 3-(Methylthio)propanoate <=> 3-(Methylthio)propanoyl-CoA. ATP + 3-(Methylthio)propanoate + CoA <=> AMP + Diphosphate + 3-(Methylthio)propanoyl-CoA (R10820, EC 6.2.1.44). Catalysed by 3-(methylthio)propionyl---CoA ligase: EUB48_10510, EUB48_12740.
3) 3-(Methylthio)propanoyl-CoA <=> 3-(Methylthio)acryloyl-CoA. 3-(Methylthio)propanoyl-CoA + Acceptor <=> 3-(Methylthio)acryloyl-CoA + Reduced acceptor (R11130, EC 1.3.99.41). Catalysed by 3-(methylsulfanyl)propanoyl-CoA dehydrogenase: EUB48_13285, EUB48_18755.
4) 3-(Methylthio)acryloyl-CoA <=> Methanethiol + Acetaldehyde. 3-(Methylthio)acryloyl-CoA + 2 H2O <=> Acetaldehyde + Methanethiol + CoA + CO2 (R10936, EC 4.2.1.155). Catalysed by (methylthio)acryloyl-CoA hydratase: EUB48_13060.

Further reactions:
Acetyl-CoA <=> Malonyl-CoA. ATP + Acetyl-CoA + HCO3- <=> ADP + Orthophosphate + Malonyl-CoA (R00742, EC 6.4.1.2). Catalysed by acetyl-CoA carboxylase, biotin carboxylase subunit: accC (EUB48_18255); acetyl-CoA carboxylase carboxyl transferase subunit alpha: EUB48_07800; acetyl-CoA carboxylase carboxyl transferase subunit beta: EUB48_17380; acetyl-CoA carboxylase biotin carboxyl carrier protein: EUB48_18260.
3-Hydroxypropionyl-CoA <=> Propenoyl-CoA. 3-Hydroxypropionyl-CoA <=> Propenoyl-CoA + H2O (R03045, EC 4.2.1.17). Catalysed by enoyl-CoA hydratase: EUB48_18165; 3-hydroxyacyl-CoA dehydrogenase / enoyl-CoA hydratase / 3-hydroxybutyryl-CoA epimerase: EUB48_11275.
Propenoyl-CoA <=> Propanoyl-CoA. Propanoyl-CoA + NADP+ <=> Propenoyl-CoA + NADPH + H+ (R00919, EC 1.3.1.-). Catalysed by acrylyl-CoA reductase (NADPH): EUB48_04625, EUB48_11560, EUB48_15235.
Propanoyl-CoA <=> (S)-Methylmalonyl-CoA. ATP + Propanoyl-CoA + HCO3- <=> ADP + Orthophosphate + (S)-Methylmalonyl-CoA (R01859, EC 6.4.1.3). Catalysed by propionyl-CoA carboxylase alpha subunit: EUB48_11840; propionyl-CoA carboxylase beta subunit: EUB48_11845.
(R)-Methylmalonyl-CoA <=> Succinyl-CoA (R00833, EC 5.4.99.2). Catalysed by methylmalonyl-CoA mutase: EUB48_11855.
3-Methylfumaryl-CoA <=> (3S)-Citramalyl-CoA. 3-Methylfumaryl-CoA + H2O <=> (3S)-Citramalyl-CoA (R09282, EC 4.2.1.153). Catalysed by 3-methylfumaryl-CoA hydratase: EUB48_08780.
2-Hydroxymuconate <=> gamma-Oxalocrotonate (R03966, EC 5.3.2.6). Catalysed by 4-oxalocrotonate tautomerase: EUB48_01220, EUB48_15840, EUB48_16420.
Acetaldehyde <=> Acetyl-CoA. Acetaldehyde + CoA + NAD+ <=> Acetyl-CoA + NADH + H+ (R00228, EC 1.2.1.10). Catalysed by acetaldehyde dehydrogenase (acetylating): EUB48_20675.
2-Hydroxy-5-methyl-cis,cis-muconate <=> 2-Oxo-5-methyl-cis-muconate (R05389, EC 5.3.2.6). Catalysed by 4-oxalocrotonate tautomerase: EUB48_01220, EUB48_15840, EUB48_16420.
Acetoacetyl-CoA <=> (R)-3-Hydroxybutanoyl-CoA. (R)-3-Hydroxybutanoyl-CoA + NADP+ <=> Acetoacetyl-CoA + NADPH + H+ (R01977, EC 1.1.1.36). Catalysed by acetoacetyl-CoA reductase: phbB (EUB48_08575), phbB (EUB48_11930).
Oxaloacetate + Acetyl-CoA <=> Citrate. Citrate + CoA <=> Acetyl-CoA + H2O + Oxaloacetate (R00351, EC 2.3.3.1). Catalysed by citrate synthase: EUB48_15645, EUB48_17325.
Isocitrate <=> Oxalosuccinate. Isocitrate + NADP+ <=> Oxalosuccinate + NADPH + H+ (R01899, EC 1.1.1.42). Catalysed by isocitrate dehydrogenase: EUB48_03930, EUB48_10930.
Oxalosuccinate <=> 2-Oxoglutarate. Oxalosuccinate <=> 2-Oxoglutarate + CO2 (R00268, EC 1.1.1.42). Catalysed by isocitrate dehydrogenase: EUB48_03930, EUB48_10930.
2-Oxoglutarate <=> L-Glutamate. L-Glutamate + NADP+ + H2O <=> 2-Oxoglutarate + Ammonia + NADPH + H+ (R00248, EC 1.4.1.13, 1.4.1.3, 1.4.1.4). Catalysed by glutamate dehydrogenase (NAD(P)+): EUB48_14055; glutamate dehydrogenase (NADP+): EUB48_13735; glutamate synthase (NADPH) large chain: EUB48_03860; glutamate synthase (NADPH) small chain: EUB48_03865.
5-Oxopentanoate <=> Glutarate. 5-Oxopentanoate + NAD+ + H2O <=> Glutarate + NADH + H+ (R02401, EC 1.2.1.20). Catalysed by succinate-semialdehyde dehydrogenase / glutarate-semialdehyde dehydrogenase: EUB48_07510, EUB48_15155, EUB48_15950, EUB48_16355.
Glutarate <=> Glutaryl-CoA. Glutarate + Succinyl-CoA <=> Glutaryl-CoA + Succinate (R13035, EC 2.8.3.-). Catalysed by glutaryl-CoA transferase: EUB48_20140.
